Aromatic Compound degradation in Plasmodium falciparum 3D7
Subsystem of Plasmodium falciparum 3D7_GCF_000002765.6.faa (wupeng1998/PEAR), a genome-scale metabolic model of Plasmodium falciparum 3D7. It holds 4 reactions.
The model file names no subsystems; reactions are grouped by the subsystem or pathway that their identifiers have in BiGG, VMH, KEGG or MetaCyc, so a group may be only a fragment of its pathway.

- CoA + 4 H+ + O-Succinylbenzoyl-CoA <=> Benzoyl-CoA + Succinyl-CoA in the cytosol. Benzoylsuccinyl-CoA thiolase, no gene assigned.
- 4-Hydroxybenzaldehyde + H2O + NAD+ <=> 4-Hydroxybenzoate + 2 H+ + NADH in the cytosol. 4-hydroxybenzaldehyde dehydrogenase (EC 1.2.1.28, 1.2.1.64), no gene assigned.
- Benzaldehyde + H2O + NAD+ <=> Benzoate + 2 H+ + NADH in the cytosol. Benzaldehyde dehydrogenase (EC 1.2.1.28, 1.2.1.29), no gene assigned.
- ATP + Benzoate + CoA + 4 H+ => AMP + Benzoyl-CoA + Diphosphate in the cytosol. Benzoate CoA ligase (EC 6.2.1.25), no gene assigned.